One subsystem of bin27.mdl (vicru93/Community-scale-metabolic-modelling-in-AD), a genome-scale metabolic model of an organism or community that the file does not name: 13 reactions and 16 genes.
The model file names no subsystems; reactions are grouped by the subsystem or pathway that their identifiers have in BiGG, VMH, KEGG or MetaCyc, so a group may be only a fragment of its pathway.

1. (R)-2,3-Dihydroxy-3-methylpentanoate:NADP+ oxidoreductase (isomerizing), EC 1.1.1.86
   NADP + 2,3-Dihydroxy-3-methylvalerate ⇌ NADPH + H+ + (R)-3-Hydroxy-3-methyl-2-oxopentanoate  (cytosol)
   Genes: bin27_SPAdes_re-assembly_contigs.fa_assembly.RAST.CDS.221 or (bin27_SPAdes_re-assembly_contigs.fa_assembly.RAST.CDS.221 and bin27_SPAdes_re-assembly_contigs.fa_assembly.RAST.CDS.221_mRNA)

2. (S)-2-Aceto-2-hydroxybutanoate:NADP+ oxidoreductase (isomerizing), EC 5.4.99.3, 1.1.1.86
   2-Aceto-2-hydroxybutanoate ⇌ (R)-3-Hydroxy-3-methyl-2-oxopentanoate  (cytosol)
   Genes: bin27_SPAdes_re-assembly_contigs.fa_assembly.RAST.CDS.221 or (bin27_SPAdes_re-assembly_contigs.fa_assembly.RAST.CDS.221 and bin27_SPAdes_re-assembly_contigs.fa_assembly.RAST.CDS.221_mRNA)

3. 3-Isopropylmalate hydro-lyase, EC 4.2.1.33
   3-Isopropylmalate ⇌ H2O + 2-Isopropylmaleate  (cytosol)
   Genes: bin27_SPAdes_re-assembly_contigs.fa_assembly.RAST.CDS.229_mRNA and bin27_SPAdes_re-assembly_contigs.fa_assembly.RAST.CDS.229 and bin27_SPAdes_re-assembly_contigs.fa_assembly.RAST.CDS.228_mRNA and bin27_SPAdes_re-assembly_contigs.fa_assembly.RAST.CDS.228

4. 2-Isopropylmalate hydro-lyase, EC 4.2.1.33
   2-Isopropylmalate ⇌ H2O + 2-Isopropylmaleate  (cytosol)
   Genes: (bin27_SPAdes_re-assembly_contigs.fa_assembly.RAST.CDS.229 and bin27_SPAdes_re-assembly_contigs.fa_assembly.RAST.CDS.229_mRNA) or (bin27_SPAdes_re-assembly_contigs.fa_assembly.RAST.CDS.228_mRNA and bin27_SPAdes_re-assembly_contigs.fa_assembly.RAST.CDS.228)

5. 3-Isopropylmalate:NAD+ oxidoreductase, EC 1.1.1.85
   NAD + 3-Isopropylmalate ⇌ NADH + H+ + 2-isopropyl-3-oxosuccinate  (cytosol)
   Genes: bin27_SPAdes_re-assembly_contigs.fa_assembly.RAST.CDS.230 and bin27_SPAdes_re-assembly_contigs.fa_assembly.RAST.CDS.230_mRNA

6. 2-Oxo-4-methyl-3-carboxypentanoate decarboxylation
   H+ + 2-isopropyl-3-oxosuccinate → CO2 + 4MOP  (cytosol)

7. (R)-2,3-Dihydroxy-3-methylpentanoate hydro-lyase, EC 4.2.1.9
   2,3-Dihydroxy-3-methylvalerate → H2O + 3MOP  (cytosol)
   Genes: bin27_SPAdes_re-assembly_contigs.fa_assembly.RAST.CDS.220_mRNA and bin27_SPAdes_re-assembly_contigs.fa_assembly.RAST.CDS.220

8. (2R,3S)-3-methylmalate:NAD+ oxidoreductase, EC 1.1.1.85
   NADH + CO2 + 2-Oxobutyrate ⇌ NAD + D-erythro-3-Methylmalate  (cytosol)
   Genes: bin27_SPAdes_re-assembly_contigs.fa_assembly.RAST.CDS.230 and bin27_SPAdes_re-assembly_contigs.fa_assembly.RAST.CDS.230_mRNA

9. (R)-2,3-Dihydroxy-3-methylbutanoate:NADP+ oxidoreductase (isomerizing), EC 1.1.1.86
   NADP + 2,3-Dihydroxy-isovalerate ⇌ NADPH + H+ + 2-Oxo-3-hydroxyisovalerate  (cytosol)
   Genes: bin27_SPAdes_re-assembly_contigs.fa_assembly.RAST.CDS.221 or (bin27_SPAdes_re-assembly_contigs.fa_assembly.RAST.CDS.221 and bin27_SPAdes_re-assembly_contigs.fa_assembly.RAST.CDS.221_mRNA)

10. pyruvate:2-oxobutanoate acetaldehydetransferase (decarboxylating), EC 2.2.1.6
   Pyruvate + H+ + 2-Oxobutyrate → CO2 + 2-Aceto-2-hydroxybutanoate  (cytosol)
   Genes: bin27_SPAdes_re-assembly_contigs.fa_assembly.RAST.CDS.223_mRNA and bin27_SPAdes_re-assembly_contigs.fa_assembly.RAST.CDS.223 and bin27_SPAdes_re-assembly_contigs.fa_assembly.RAST.CDS.222 and bin27_SPAdes_re-assembly_contigs.fa_assembly.RAST.CDS.222_mRNA

11. pyruvate:pyruvate acetaldehydetransferase (decarboxylating), EC 2.2.1.6, 4.1.3.18
   2 Pyruvate + H+ → CO2 + (2S)-2-hydroxy-2-methyl-3-oxobutanoate  (cytosol)
   Genes: bin27_SPAdes_re-assembly_contigs.fa_assembly.RAST.CDS.223_mRNA and bin27_SPAdes_re-assembly_contigs.fa_assembly.RAST.CDS.223 and bin27_SPAdes_re-assembly_contigs.fa_assembly.RAST.CDS.222 and bin27_SPAdes_re-assembly_contigs.fa_assembly.RAST.CDS.222_mRNA

12. (R)-2,3-Dihydroxy-3-methylbutanoate hydro-lyase, EC 4.2.1.9
   (2R)-2,3-dihydroxy-3-methylbutanoate → H2O + 3-Methyl-2-oxobutanoate  (cytosol)
   Genes: bin27_SPAdes_re-assembly_contigs.fa_assembly.RAST.CDS.220_mRNA and bin27_SPAdes_re-assembly_contigs.fa_assembly.RAST.CDS.220

13. acetyl-CoA:3-methyl-2-oxobutanoate C-acetyltransferase (thioester-hydrolysing, carboxymethyl-forming), EC 4.1.3.12, 2.3.3.13
   H2O + Acetyl-CoA + 3-Methyl-2-oxobutanoate → CoA + H+ + 2-Isopropylmalate  (cytosol)
   Genes: bin27_SPAdes_re-assembly_contigs.fa_assembly.RAST.CDS.227 and bin27_SPAdes_re-assembly_contigs.fa_assembly.RAST.CDS.227_mRNA

Genes: bin27_SPAdes_re-assembly_contigs.fa_assembly.RAST.CDS.227, bin27_SPAdes_re-assembly_contigs.fa_assembly.RAST.CDS.227_mRNA, bin27_SPAdes_re-assembly_contigs.fa_assembly.RAST.CDS.221, bin27_SPAdes_re-assembly_contigs.fa_assembly.RAST.CDS.221_mRNA, bin27_SPAdes_re-assembly_contigs.fa_assembly.RAST.CDS.229_mRNA, bin27_SPAdes_re-assembly_contigs.fa_assembly.RAST.CDS.229, bin27_SPAdes_re-assembly_contigs.fa_assembly.RAST.CDS.228_mRNA, bin27_SPAdes_re-assembly_contigs.fa_assembly.RAST.CDS.228, bin27_SPAdes_re-assembly_contigs.fa_assembly.RAST.CDS.230, bin27_SPAdes_re-assembly_contigs.fa_assembly.RAST.CDS.230_mRNA, bin27_SPAdes_re-assembly_contigs.fa_assembly.RAST.CDS.220_mRNA, bin27_SPAdes_re-assembly_contigs.fa_assembly.RAST.CDS.220, bin27_SPAdes_re-assembly_contigs.fa_assembly.RAST.CDS.223_mRNA, bin27_SPAdes_re-assembly_contigs.fa_assembly.RAST.CDS.223, bin27_SPAdes_re-assembly_contigs.fa_assembly.RAST.CDS.222, bin27_SPAdes_re-assembly_contigs.fa_assembly.RAST.CDS.222_mRNA

Subsystem: Valine, leucine and isoleucine biosynthesis